One subsystem of tyr_ana (SBRG/MetPath), a genome-scale metabolic model of Escherichia coli str. K-12 substr. MG1655: 38 reactions and 29 genes.

- D-Alanyl-D-alanine + H2O => 2 D-Alanine in the cytosol. D-alanine-D-alanine dipeptidase (EC 3.4.13.22), encoded by ddpX [b1488].
- H2O + Two disacharide linked murein units, tripeptide crosslinked tetrapeptide (A2pm->D-ala) (middle of chain) => Two linked disacharide tetrapeptide and tripeptide murein units (uncrosslinked, middle of chain) in the periplasm. Murein D,D-endopeptidase (murein3px4p) (periplasm), encoded by dacB [b3182] or mepA [b2328] or pbpG [b2134].
- Two linked disacharide tetrapeptide and tripeptide murein units (uncrosslinked, middle of chain) => N-Acetyl-D-glucosamine(anhydrous)N-Acetylmuramyl-tripeptide + N-Acetyl-D-glucosamine(anhydrous)N-Acetylmuramyl-tetrapeptide in the periplasm. Murein lytic transglycosylase (murein4p3p) (periplasm), encoded by emtA [b1193] or mltF [b2558] or mltC [b2963] or slt [b4392] or mltA [b2813] or mltB [b2701].
- N-Acetyl-D-glucosamine(anhydrous)N-Acetylmuramyl-tripeptide + H2O => L-alanine-D-glutamate-meso-2,6-diaminoheptanedioate + N-Acetyl-D-glucosamine(anhydrous)N-Acetylmuramic acid in the periplasm. N-Acetyl-D-glucosamine(anhydrous)N-Acetylmuramyl-tripeptide amidase (periplasm), encoded by amiA [b2435] or amiC [b2817] or amiB [b4169].
- ATP [cytosol] + H2O [cytosol] + L-alanine-D-glutamate-meso-2,6-diaminoheptanedioate [periplasm] => L-alanine-D-glutamate-meso-2,6-diaminoheptanedioate [cytosol] + ADP [cytosol] + H+ [cytosol] + Phosphate [cytosol]. Tripeptide (LalaDgluMdap) transport via ABC system (periplasm), encoded by mppA [b1329] and oppB [b1244] and oppC [b1245] and oppD [b1246] and oppF [b1247].
- L-alanine-D-glutamate-meso-2,6-diaminoheptanedioate + H2O => Meso-2,6-Diaminoheptanedioate + L-alanine-D-glutamate in the cytosol. L-alanyl-gamma-D-glutamyl-meso-diaminopimelate hydrolase, encoded by mpaA [b1326].
- L-alanine-D-glutamate <=> L-alanine-L-glutamate in the cytosol. L-alanyl-gamma-glutamate epimerase (EC 5.1.1.20), encoded by ycjG [b1325].
- L-alanine-L-glutamate + H2O => L-Alanine + L-Glutamate in the cytosol. L-alanyl-gamma-L-glutamate peptidase (EC 3.4.13.18), encoded by pepD [b0237].
- L-alanine-D-glutamate-meso-2,6-diaminoheptanedioate + ATP + UDP-N-acetylmuramate => ADP + H+ + Phosphate + UDP-N-acetylmuramoyl-L-alanyl-D-gamma-glutamyl-meso-2,6-diaminopimelate in the cytosol. UDP-N-acetylmuramate:L-alanyl-gamma-D-glutamyl-meso-diaminopimelate ligase, encoded by mpl [b4233].
- N-Acetyl-D-glucosamine(anhydrous)N-Acetylmuramic acid [periplasm] + H+ [periplasm] => N-Acetyl-D-glucosamine(anhydrous)N-Acetylmuramic acid [cytosol] + H+ [cytosol]. GlcNAc-anhMurNAc transport in via proton symport (periplasm), encoded by ampG [b0433].
- N-Acetyl-D-glucosamine(anhydrous)N-Acetylmuramic acid + H2O => N-Acetyl-D-glucosamine + 1,6-anhydrous-N-Acetylmuramate in the cytosol. N-Acetyl-D-glucosamine(anhydrous)N-Acetylmuramyl beta -1,4-N-acetylglucosaminidase, encoded by nagZ [b1107].
- N-Acetyl-D-glucosamine + ATP => N-Acetyl-D-glucosamine 6-phosphate + ADP + H+ in the cytosol. N-acetylglucosamine kinase (EC 2.7.1.59), encoded by nagK [b1119].
- 1,6-anhydrous-N-Acetylmuramate + ATP + H2O => N-acetylmuramate 6-phosphate + ADP + H+ in the cytosol. 1,6-anhydrous-N-Acetylmuramate kinase, encoded by anmK [b1640].
- N-Acetyl-D-glucosamine(anhydrous)N-Acetylmuramyl-tripeptide [periplasm] + H+ [periplasm] => N-Acetyl-D-glucosamine(anhydrous)N-Acetylmuramyl-tripeptide [cytosol] + H+ [cytosol]. GlcNAc-anhMurNAc tripeptide transport in via proton symport (periplasm), encoded by ampG [b0433].
- N-Acetyl-D-glucosamine(anhydrous)N-Acetylmuramyl-tripeptide + H2O => L-alanine-D-glutamate-meso-2,6-diaminoheptanedioate + N-Acetyl-D-glucosamine(anhydrous)N-Acetylmuramic acid in the cytosol. N-Acetyl-D-glucosamine(anhydrous)N-Acetylmuramyl-tripeptide amidase, encoded by ampD [b0110].
- N-Acetyl-D-glucosamine(anhydrous)N-Acetylmuramyl-tripeptide + H2O => N-Acetyl-D-glucosamine + 1,6-anhydrous-N-Acetylmuramyl-tripeptide in the cytosol. N-Acetyl-D-glucosamine(anhydrous)N-Acetylmuramyl-tripeptide beta -1,4-N-acetylglucosaminidase, encoded by nagZ [b1107].
- 1,6-anhydrous-N-Acetylmuramyl-tripeptide + H2O => L-alanine-D-glutamate-meso-2,6-diaminoheptanedioate + 1,6-anhydrous-N-Acetylmuramate in the cytosol. Anhydrous-N-Acetylmuramyl-tripeptide amidase, encoded by ampD [b0110].
- N-Acetyl-D-glucosamine(anhydrous)N-Acetylmuramyl-tetrapeptide + H2O => L-alanine-D-glutamate-meso-2,6-diaminoheptanedioate-D-alanine + N-Acetyl-D-glucosamine(anhydrous)N-Acetylmuramic acid in the periplasm. N-Acetyl-D-glucosamine(anhydrous)N-Acetylmuramyl-tetrapeptide amidase (periplasm), encoded by amiA [b2435] or amiC [b2817] or amiB [b4169].
- L-alanine-D-glutamate-meso-2,6-diaminoheptanedioate-D-alanine + H2O => L-alanine-D-glutamate-meso-2,6-diaminoheptanedioate + D-Alanine in the periplasm. Tetrapeptide L,D-carboxypeptidase (periplasm), no gene assigned.
- ATP [cytosol] + H2O [cytosol] + L-alanine-D-glutamate-meso-2,6-diaminoheptanedioate-D-alanine [periplasm] => L-alanine-D-glutamate-meso-2,6-diaminoheptanedioate-D-alanine [cytosol] + ADP [cytosol] + H+ [cytosol] + Phosphate [cytosol]. Tetrapeptide (LalaDgluMdapDala) transport via ABC system (periplasm), encoded by oppA [b1243] and oppB [b1244] and oppC [b1245] and oppD [b1246] and oppF [b1247].
- L-alanine-D-glutamate-meso-2,6-diaminoheptanedioate-D-alanine + H2O => L-alanine-D-glutamate-meso-2,6-diaminoheptanedioate + D-Alanine in the cytosol. Tetrapeptide L,D-carboxypeptidase, encoded by ldcA [b1192].
- L-alanine-D-glutamate-meso-2,6-diaminoheptanedioate-D-alanine + ATP + UDP-N-acetylmuramate => ADP + H+ + Phosphate + UDP-N-acetylmuramoyl-L-alanyl-D-gamma-glutamyl-meso-2,6-diaminopimelate-D-alanine in the cytosol. UDP-N-acetylmuramate:L-alanyl-gamma-D-glutamyl-meso-diaminopimelate-D-alanine ligase, encoded by mpl [b4233].
- H2O + UDP-N-acetylmuramoyl-L-alanyl-D-gamma-glutamyl-meso-2,6-diaminopimelate-D-alanine => D-Alanine + UDP-N-acetylmuramoyl-L-alanyl-D-gamma-glutamyl-meso-2,6-diaminopimelate in the cytosol. UDP-N-acetylmuramoyl-L-alanyl-D-gamma-glutamyl-meso-2,6-diaminopimelate-D-alanine L,D-carboxypeptidase, encoded by ldcA [b1192].
- N-Acetyl-D-glucosamine(anhydrous)N-Acetylmuramyl-tetrapeptide + H2O => D-Alanine + N-Acetyl-D-glucosamine(anhydrous)N-Acetylmuramyl-tripeptide in the periplasm. N-Acetyl-D-glucosamine(anhydrous)N-Acetylmuramyl-tetrapeptide L,D-carboxypeptidase (periplasmic), no gene assigned.
- N-Acetyl-D-glucosamine(anhydrous)N-Acetylmuramyl-tetrapeptide [periplasm] + H+ [periplasm] => N-Acetyl-D-glucosamine(anhydrous)N-Acetylmuramyl-tetrapeptide [cytosol] + H+ [cytosol]. GlcNAc-anhMurNAc tetrapeptide transport in via proton symport (periplasm), encoded by ampG [b0433].
- N-Acetyl-D-glucosamine(anhydrous)N-Acetylmuramyl-tetrapeptide + H2O => L-alanine-D-glutamate-meso-2,6-diaminoheptanedioate-D-alanine + N-Acetyl-D-glucosamine(anhydrous)N-Acetylmuramic acid in the cytosol. N-Acetyl-D-glucosamine(anhydrous)N-Acetylmuramyl-tetrapeptide amidase, encoded by ampD [b0110].
- N-Acetyl-D-glucosamine(anhydrous)N-Acetylmuramyl-tetrapeptide + H2O => D-Alanine + N-Acetyl-D-glucosamine(anhydrous)N-Acetylmuramyl-tripeptide in the cytosol. N-Acetyl-D-glucosamine(anhydrous)N-Acetylmuramyl-tetrapeptide L,D-carboxypeptidase, encoded by ldcA [b1192].
- N-Acetyl-D-glucosamine(anhydrous)N-Acetylmuramyl-tetrapeptide + H2O => N-Acetyl-D-glucosamine + 1,6-anhydrous-N-Acetylmuramyl-tetrapeptide in the cytosol. N-Acetyl-D-glucosamine(anhydrous)N-Acetylmuramyl-tetrapeptide beta -1,4-N-acetylglucosaminidase, encoded by nagZ [b1107].
- 1,6-anhydrous-N-Acetylmuramyl-tetrapeptide + H2O => L-alanine-D-glutamate-meso-2,6-diaminoheptanedioate-D-alanine + 1,6-anhydrous-N-Acetylmuramate in the cytosol. Anhydrous-N-Acetylmuramyl-tetrapeptide amidase, encoded by ampD [b0110].
- 1,6-anhydrous-N-Acetylmuramyl-tetrapeptide + H2O => D-Alanine + 1,6-anhydrous-N-Acetylmuramyl-tripeptide in the cytosol. Anhydrous-N-Acetylmuramyl-tetrapeptide L,D-carboxypeptidase, encoded by ldcA [b1192].
- H2O + Two disacharide linked murein units, pentapeptide crosslinked tetrapeptide (A2pm->D-ala) (middle of chain) => Two linked disacharide pentapeptide and tetrapeptide murein units (uncrosslinked, middle of chain) in the periplasm. Murein D,D-endopeptidase (murein5px4p) (periplasm), encoded by dacB [b3182] or mepA [b2328] or pbpG [b2134].
- H2O + Three disacharide linked murein units (tetrapeptide crosslinked tetrapeptide (A2pm->D-ala) & tetrapeptide corsslinked tetrapeptide (A2pm->D-ala)) (middle of chain) => Three disacharide linked murein units (tetrapeptide crosslinked tetrapeptide (A2pm->D-ala), one uncrosslinked tetrapaptide) (middle of chain) in the periplasm. Murein D,D-endopeptidase (murein4px4px4p) (periplasm), encoded by dacB [b3182] or mepA [b2328] or pbpG [b2134].
- Three disacharide linked murein units (tetrapeptide crosslinked tetrapeptide (A2pm->D-ala), one uncrosslinked tetrapaptide) (middle of chain) => N-Acetyl-D-glucosamine(anhydrous)N-Acetylmuramyl-tetrapeptide + Two disacharide linked murein units, tetrapeptide corsslinked tetrapeptide (A2pm->D-ala) (middle of chain) in the periplasm. Murein lytic transglycosylase (murein4px4p4p) (periplasm), encoded by mltB [b2701] or emtA [b1193] or mltC [b2963] or mltF [b2558] or slt [b4392] or mltA [b2813].
- H2O + Two disacharide linked murein units, tetrapeptide corsslinked tetrapeptide (A2pm->D-ala) (middle of chain) => Two linked disacharide tetrapeptide murein units (uncrosslinked, middle of chain) in the periplasm. Murein D,D-endopeptidase (murein4px4p) (periplasm), encoded by dacB [b3182] or mepA [b2328] or pbpG [b2134].
- Two linked disacharide tetrapeptide murein units (uncrosslinked, middle of chain) => 2 N-Acetyl-D-glucosamine(anhydrous)N-Acetylmuramyl-tetrapeptide in the periplasm. Murein lytic transglycosylase (murein4p4p) (periplasm), encoded by mltF [b2558] or mltC [b2963] or slt [b4392] or mltA [b2813] or mltB [b2701] or emtA [b1193].
- H2O + Two disacharide linked murein units, tripeptide crosslinked tripeptide (A2pm->A2pm) (middle of chain) => Two linked disacharide tripeptide murein units (uncrosslinked, middle of chain) in the periplasm. Murein L,D-endopeptidase (murein3px3p) (periplasm), no gene assigned.
- Two linked disacharide tripeptide murein units (uncrosslinked, middle of chain) => 2 N-Acetyl-D-glucosamine(anhydrous)N-Acetylmuramyl-tripeptide in the periplasm. Murein lytic transglycosylase (murein3p3p) (periplasm), encoded by emtA [b1193] or mltC [b2963] or mltF [b2558] or slt [b4392] or mltA [b2813] or mltB [b2701].
- H2O + Two disacharide linked murein units, pentapeptide corsslinked tripeptide (A2pm->A2pm) (middle of chain) => Two linked disacharide pentapeptide and tripeptide murein units (uncrosslinked, middle of chain) in the periplasm. Murein L,D-endopeptidase (murein5px3p) (periplasm), no gene assigned.

Subsystem: Murein Recycling